One subsystem of 1150773.3 (emmamglass/PATHGENN), a genome-scale metabolic model of Streptococcus pyogenes JRS4: 5 reactions and 4 genes.
The model file names no subsystems; reactions are grouped by the subsystem or pathway that their identifiers have in BiGG, VMH, KEGG or MetaCyc, so a group may be only a fragment of its pathway.
Gene identifiers with a prefix, such as spa:M6_Spy0832, appear to be sequence matches in KEGG and can belong to other species.

1. 3,4-Dihydroxyphenylglycolaldehyde Reductase, EC 1.1.1.1
   3,4-Dihydroxymandelaldehyde + NADH + H+ ⇌ 3,4-Dihydroxyphenylethyleneglycol + NAD  (cytosol)
   Genes: spa:M6_Spy0832 or spa:M6_Spy0090 or spa:M6_Spy0088 or std:SPPN_10495

2. Homogentisate 1,2-dioxygenase, EC 1.13.11.5
   O2 + Homogentisate → H+ + 4-Maleylacetoacetate  (cytosol)

3. 4-Maleylacetoacetate cis-trans-isomerase, EC 5.2.1.2
   4-Maleylacetoacetate ⇌ Fumarylacetoacetate  (cytosol)

4. 4-Fumarylacetoacetate Fumarylhydrolase, EC 3.7.1.2
   Fumarylacetoacetate + H2O → H+ + Fumarate + Acetoacetate  (cytosol)

5. 4-Hydroxyphenylpyruvate:oxygen oxidoreductase (decarboxylating), EC 1.2.3.13
   2 p-hydroxyphenylpyruvate + O2 → 2 4-Hydroxyphenylacetate + 2 CO2  (cytosol)

Subsystem: Tyrosine metabolism